AGORA2 Escherichia coli KTE208: Glycerophospholipid metabolism (part 2 of 2)
Organism: Escherichia coli KTE208
205 reactions and 79 genes.

reaction | equation | compartment | EC | gene rule | PMID
G3PATI14: isotetradecanoyl-glycerol-3-phosphate O-acyltransferase | Glycerol 3-phosphate + proton + fa1coa,Iso-C14:0 CoA Isotetradecanoyl-CoA -> 1-isotetradecanoyl-sn-glycerol 3-phosphate (12-methyl-tridecanoyl, iso-C14) + Coenzyme A | cytosol | 2.3.1.15 | (A15Q_RS01795 or WP_001272796.1) or (A15Q_RS17570 and A15Q_RS06780) | -
ACOAAGPATI14: isotetradecanoyl-1-acylglycerol-3-phosphate O-acyltransferase | 1-isotetradecanoyl-sn-glycerol 3-phosphate (12-methyl-tridecanoyl, iso-C14) + fa1coa,Iso-C14:0 CoA Isotetradecanoyl-CoA -> Coenzyme A + proton + 1,2-diisotetradecanoyl-sn-glycerol 3-phosphate (12-methyl-tridecanoyl, iso-C14) | cytosol | 2.3.1.51 | A15Q_RS06965 or WP_000965722.1 or WP_001309817.1 | -
DASYNI14: isotetradecanoyl-phosphatidate cytidylyltransferase | CTP + proton + 1,2-diisotetradecanoyl-sn-glycerol 3-phosphate (12-methyl-tridecanoyl, iso-C14) -> CDP-1,2-diisotetradecanoylglycerol (12-methyl-tridecanoyl, iso-C14) + Diphosphate | cytosol | 2.7.7.41 | A15Q_RS16045 or WP_000922446.1 or A15Q_RS22545 | -
PGSAI14: isotetradecanoyl-CDPdiacylglycerolsn-glycerol-3-phosphate 3-phosphatidyltransferase | CDP-1,2-diisotetradecanoylglycerol (12-methyl-tridecanoyl, iso-C14) + Glycerol 3-phosphate -> CMP + proton + Phosphatidylglycerophosphate (12-methyltridecanoyl, iso-C14) | cytosol | 2.7.8.5 | A15Q_RS13125 or WP_001160187.1 or A15Q_RS16050 | -
PGPPI14: isotetradecanoyl-Phosphatidylglycerophosphate phosphohydrolase | Water + Phosphatidylglycerophosphate (12-methyltridecanoyl, iso-C14) -> Phosphatidylglycerol (12-methyltridecanoyl, iso-C14) + hydrogenphosphate | cytosol | 3.1.3.27 | (A15Q_RS21250 or WP_000154043.1) or (WP_001256552.1 or A15Q_RS16395) | -
PSSAI14: isotetradecanoyl-CDPdiacylglycerol-serine O-phosphatidyltransferase | CDP-1,2-diisotetradecanoylglycerol (12-methyl-tridecanoyl, iso-C14) + L-serine -> CMP + proton + Phosphatidylserine (12-methyl-tridecanoyl, iso-C14) | cytosol | 2.7.8.8 | A15Q_RS09635 | -
PSDI14: isotetradecanoyl-phosphatidylserine decarboxylase | proton + Phosphatidylserine (12-methyl-tridecanoyl, iso-C14) -> Carbon dioxide + Phosphatidylethanolamine (12-methyl-tridecanoyl, iso-C14) | cytosol | 4.1.1.65 | A15Q_RS01220 | -
G3PATI15: isopentadecanoyl-glycerol-3-phosphate O-acyltransferase | Glycerol 3-phosphate + proton + fa3coa,Iso-C15:0 CoA Isopentadecanoyl-CoA -> 1-isopentadecanoyl-sn-glycerol 3-phosphate (13-methyl-tetradecanoyl, iso-C15) + Coenzyme A | cytosol | 2.3.1.15 | (A15Q_RS01795 or WP_001272796.1) or (A15Q_RS17570 and A15Q_RS06780) | -
ACOAAGPATI15: isopentadecanoyl-1-acylglycerol-3-phosphate O-acyltransferase | 1-isopentadecanoyl-sn-glycerol 3-phosphate (13-methyl-tetradecanoyl, iso-C15) + fa3coa,Iso-C15:0 CoA Isopentadecanoyl-CoA -> Coenzyme A + proton + 1,2-diisopentadecanoyl-sn-glycerol 3-phosphate (13-methyl-tetradecanoyl, iso-C15) | cytosol | 2.3.1.51 | WP_001309817.1 or WP_000965722.1 or A15Q_RS06965 | -
DASYNI15: isopentadecanoyl-phosphatidate cytidylyltransferase | CTP + proton + 1,2-diisopentadecanoyl-sn-glycerol 3-phosphate (13-methyl-tetradecanoyl, iso-C15) -> CDP-1,2-diisopentadecanoylglycerol (13-methyl-tetradecanoyl, iso-C15) + Diphosphate | cytosol | 2.7.7.41 | WP_000922446.1 or A15Q_RS22545 or A15Q_RS16045 | -
PGSAI15: isopentadecanoyl-CDPdiacylglycerolsn-glycerol-3-phosphate 3-phosphatidyltransferase | CDP-1,2-diisopentadecanoylglycerol (13-methyl-tetradecanoyl, iso-C15) + Glycerol 3-phosphate -> CMP + proton + Phosphatidylglycerophosphate (13-methyltetradecanoyl, iso-C15) | cytosol | 2.7.8.5 | A15Q_RS16050 or WP_001160187.1 or A15Q_RS13125 | -
PGPPI15: isopentadecanoyl-Phosphatidylglycerophosphate phosphohydrolase | Water + Phosphatidylglycerophosphate (13-methyltetradecanoyl, iso-C15) -> Phosphatidylglycerol (13-methyltetradecanoyl, iso-C15) + hydrogenphosphate | cytosol | 3.1.3.27 | (A15Q_RS21250 or WP_000154043.1) or (A15Q_RS16395 or WP_001256552.1) | -
PSSAI15: isopentadecanoyl-CDPdiacylglycerol-serine O-phosphatidyltransferase | CDP-1,2-diisopentadecanoylglycerol (13-methyl-tetradecanoyl, iso-C15) + L-serine -> CMP + proton + Phosphatidylserine (13-methyl-tetradecanoyl, iso-C15) | cytosol | 2.7.8.8 | A15Q_RS09635 | -
PSDI15: isopentadecanoyl-phosphatidylserine decarboxylase | proton + Phosphatidylserine (13-methyl-tetradecanoyl, iso-C15) -> Carbon dioxide + Phosphatidylethanolamine (13-methyl-tetradecanoyl, iso-C15) | cytosol | 4.1.1.65 | A15Q_RS01220 | -
G3PATI16: isohexadecanoyl-glycerol-3-phosphate O-acyltransferase | Glycerol 3-phosphate + proton + fa6coa,Iso-C16:0 CoA Isohexadecanoyl-CoA -> 1-isohexadecanoyl-sn-glycerol 3-phosphate (14-methyl-pentadecanoyl, iso-C16) + Coenzyme A | cytosol | 2.3.1.15 | (A15Q_RS01795 or WP_001272796.1) or (A15Q_RS17570 and A15Q_RS06780) | -
ACOAAGPATI16: isohexadecanoyl-1-acylglycerol-3-phosphate O-acyltransferase | 1-isohexadecanoyl-sn-glycerol 3-phosphate (14-methyl-pentadecanoyl, iso-C16) + fa6coa,Iso-C16:0 CoA Isohexadecanoyl-CoA -> Coenzyme A + proton + 1,2-diisohexadecanoyl-sn-glycerol 3-phosphate (14-methyl-pentadecanoyl, iso-C16) | cytosol | 2.3.1.51 | A15Q_RS06965 or WP_000965722.1 or WP_001309817.1 | -
DASYNI16: isohexadecanoyl-phosphatidate cytidylyltransferase | CTP + proton + 1,2-diisohexadecanoyl-sn-glycerol 3-phosphate (14-methyl-pentadecanoyl, iso-C16) -> CDP-1,2-diisohexadecanoylglycerol (14-methyl-pentadecanoyl, iso-C16) + Diphosphate | cytosol | 2.7.7.41 | A15Q_RS16045 or WP_000922446.1 or A15Q_RS22545 | -
PGSAI16: isohexadecanoyl-CDPdiacylglycerolsn-glycerol-3-phosphate 3-phosphatidyltransferase | CDP-1,2-diisohexadecanoylglycerol (14-methyl-pentadecanoyl, iso-C16) + Glycerol 3-phosphate -> CMP + proton + Phosphatidylglycerophosphate (14-methylpentadecanoyl, iso-C16) | cytosol | 2.7.8.5 | A15Q_RS16050 or A15Q_RS13125 or WP_001160187.1 | -
PGPPI16: isohexadecanoyl-Phosphatidylglycerophosphate phosphohydrolase | Water + Phosphatidylglycerophosphate (14-methylpentadecanoyl, iso-C16) -> Phosphatidylglycerol (14-methylpentadecanoyl, iso-C16) + hydrogenphosphate | cytosol | 3.1.3.27 | (WP_000154043.1 or A15Q_RS21250) or (A15Q_RS16395 or WP_001256552.1) | -
PSSAI16: isohexadecanoyl-CDPdiacylglycerol-serine O-phosphatidyltransferase | CDP-1,2-diisohexadecanoylglycerol (14-methyl-pentadecanoyl, iso-C16) + L-serine -> CMP + proton + Phosphatidylserine (14-methyl-pentadecanoyl, iso-C16) | cytosol | 2.7.8.8 | A15Q_RS09635 | -
PSDI16: isohexadecanoyl-phosphatidylserine decarboxylase | proton + Phosphatidylserine (14-methyl-pentadecanoyl, iso-C16) -> Carbon dioxide + Phosphatidylethanolamine (14-methyl-pentadecanoyl, iso-C16) | cytosol | 4.1.1.65 | A15Q_RS01220 | -
G3PATI17: isoheptadecanoyl-glycerol-3-phosphate O-acyltransferase | Glycerol 3-phosphate + fa11coa, Iso-C17:0 CoA Isoheptadecanoyl-CoA -> 1-isoheptadecanoyl-sn-glycerol 3-phosphate (15-methyl-hexadecanoyl, iso-C17) + Coenzyme A | cytosol | 2.3.1.15 | (WP_001272796.1 or A15Q_RS01795) or (A15Q_RS17570 and A15Q_RS06780) | -
ACOAAGPATI17: isoheptadecanoyl-1-acylglycerol-3-phosphate O-acyltransferase | 1-isoheptadecanoyl-sn-glycerol 3-phosphate (15-methyl-hexadecanoyl, iso-C17) + fa11coa, Iso-C17:0 CoA Isoheptadecanoyl-CoA -> Coenzyme A + 1,2-diisoheptadecanoyl-sn-glycerol 3-phosphate (15-methyl-hexadecanoyl, iso-C17) | cytosol | 2.3.1.51 | WP_001309817.1 or A15Q_RS06965 or WP_000965722.1 | -
DASYNI17: isoheptadecanoyl-phosphatidate cytidylyltransferase | CTP + proton + 1,2-diisoheptadecanoyl-sn-glycerol 3-phosphate (15-methyl-hexadecanoyl, iso-C17) -> CDP-1,2-diisoheptadecanoylglycerol (15-methyl-hexadecanoyl, iso-C17) + Diphosphate | cytosol | 2.7.7.41 | A15Q_RS16045 or A15Q_RS22545 or WP_000922446.1 | -
PGSAI17: isoheptadecanoyl-CDPdiacylglycerolsn-glycerol-3-phosphate 3-phosphatidyltransferase | CDP-1,2-diisoheptadecanoylglycerol (15-methyl-hexadecanoyl, iso-C17) + Glycerol 3-phosphate -> CMP + proton + Phosphatidylglycerophosphate (15-methyl-hexadecanoyl, iso-C17) | cytosol | 2.7.8.5 | A15Q_RS16050 or WP_001160187.1 or A15Q_RS13125 | -
PGPPI17: isoheptadecanoyl-Phosphatidylglycerophosphate phosphohydrolase | Water + Phosphatidylglycerophosphate (15-methyl-hexadecanoyl, iso-C17) -> Phosphatidylglycerol (15-methyl-hexadecanoyl, iso-C17) + hydrogenphosphate | cytosol | 3.1.3.27 | (A15Q_RS21250 or WP_000154043.1) or (WP_001256552.1 or A15Q_RS16395) | -
PSSAI17: isoheptadecanoyl-CDPdiacylglycerol-serine O-phosphatidyltransferase | CDP-1,2-diisoheptadecanoylglycerol (15-methyl-hexadecanoyl, iso-C17) + L-serine -> CMP + proton + Phosphatidylserine (15-methyl-hexadecanoyl, iso-C17) | cytosol | 2.7.8.8 | A15Q_RS09635 | -
PSDI17: isoheptadecanoyl-phosphatidylserine decarboxylase | proton + Phosphatidylserine (15-methyl-hexadecanoyl, iso-C17) -> Carbon dioxide + Phosphatidylethanolamine (15-methyl-hexadecanoyl, iso-C17) | cytosol | 4.1.1.65 | A15Q_RS01220 | -
G3PCT: glycerol-3-phosphate cytidylyltransferase | CTP + Glycerol 3-phosphate + proton -> CDPglycerol + Diphosphate | cytosol | 2.7.7.39 | WP_000859527.1 or A15Q_RS22100 or WP_001542355.1 or A15Q_RS07285 | -
G3PD1: Glycerol-3-Phosphate Dehydrogenase (NAD) | Glycerol 3-phosphate + Nicotinamide adenine dinucleotide <-> Dihydroxyacetone phosphate + proton + Nicotinamide adenine dinucleotide - reduced | cytosol | 1.1.1.94 | A15Q_RS03970 or A15Q_RS03970 | -
ALKP: Alkaline Phosphatase | Dihydroxyacetone phosphate + Water -> glycerone + hydrogenphosphate | cytosol | 3.1.3.1 | (A15Q_RS21430 or WP_000814390.1) or WP_000114248.1 | -
GPOAT: Acyl-CoA:glycerone-phosphate O-acyltransferase | Acyl coenzyme A + Dihydroxyacetone phosphate <-> 1-acylglycerone 3-phosphate(2-) + Coenzyme A + proton | cytosol | - | A15Q_RS01965 or WP_001122787.1 | -
G3PD2: glycerol-3-phosphate dehydrogenase (NADP) | Glycerol 3-phosphate + Nicotinamide adenine dinucleotide phosphate -> Dihydroxyacetone phosphate + proton + Nicotinamide adenine dinucleotide phosphate - reduced | cytosol | 1.1.1.94 | A15Q_RS03970 or A15Q_RS03970 | -
G3PD5: glycerol-3-phosphate dehydrogenase (ubiquinone-8) | Glycerol 3-phosphate + Ubiquinone-8 -> Dihydroxyacetone phosphate + Ubiquinol-8 | cytosol | 1.1.99.5 | WP_000448129.1 | -
G3PD6: glycerol-3-phosphate dehydrogenase (menaquinone-8) | Glycerol 3-phosphate + Menaquinone 8 -> Dihydroxyacetone phosphate + Menaquinol 8 | cytosol | 1.1.99.5 | A15Q_RS05125 or ((A15Q_RS11305 or WP_001209956.1) and A15Q_RS11310) | -
G3PD7: glycerol-3-phosphate dehydrogenase (demethylmenaquinone-8) | 2-Demethylmenaquinone 8 + Glycerol 3-phosphate -> 2-Demethylmenaquinol 8 + Dihydroxyacetone phosphate | cytosol | 1.1.99.5 | A15Q_RS05125 or (A15Q_RS11310 and (WP_001209956.1 or A15Q_RS11305)) | -
G3PD8i: glycerol 3 phosphate dehydrogenase FAD irreversible | Flavin adenine dinucleotide oxidized + Glycerol 3-phosphate -> Dihydroxyacetone phosphate + Flavin adenine dinucleotide reduced | cytosol | - | (WP_001209956.1 or A15Q_RS11305) or A15Q_RS05125 or A15Q_RS11310 or WP_000448129.1 | -
PSSA140: Phosphatidylserine syntase (n-C14:0) | CDP-1,2-ditetradecanoylglycerol + L-serine -> CMP + proton + phosphatidylserine (ditetradecanoyl, n-C14:0) | cytosol | 2.7.8.8 | A15Q_RS09635 | -
PSD140: Phosphatidylserine decarboxylase (n-C14:0) | proton + phosphatidylserine (ditetradecanoyl, n-C14:0) -> Carbon dioxide + phosphatidylethanolamine (ditetradecanoyl, n-C14:0) | cytosol | 4.1.1.65 | A15Q_RS01220 | -
ALAAH: N-Acyl-L-amino-acid amidohydrolase | N-Acyl-L-amino acid + Water <-> R total + proton + L-2-Amino acid | cytosol | - | WP_001277792.1 | -
CHCOAL: 6-carboxyhexanoate-CoA ligase | ATP + Coenzyme A + Pimelate -> AMP + Pimeloyl-CoA + Diphosphate | cytosol | 6.2.1.14 | - | -
DAGK120: diacylglycerol kinase (n-C12:0) | 1,2-Diacyl-sn-glycerol (didodecanoyl, n-C12:0) + ATP -> ADP + proton + 1,2-didodecanoyl-sn-glycerol 3-phosphate | cytosol | 2.7.1.107 | A15Q_RS01790 or WP_000002913.1 | -
DAGK140: diacylglycerol kinase (n-C14:0) | 1,2-Diacyl-sn-glycerol (ditetradecanoyl, n-C14:0) + ATP -> ADP + proton + 1,2-ditetradecanoyl-sn-glycerol 3-phosphate | cytosol | 2.7.1.107 | A15Q_RS01790 or WP_000002913.1 | -
DAGK141: diacylglycerol kinase (n-C14:1) | 1,2-Diacyl-sn-glycerol (ditetradec-7-enoyl, n-C14:1) + ATP -> ADP + proton + 1,2-ditetradec-7-enoyl-sn-glycerol 3-phosphate | cytosol | 2.7.1.107 | A15Q_RS01790 or WP_000002913.1 | -
DAGK160: diacylglycerol kinase (n-C16:0) | 1,2-Diacyl-sn-glycerol (dihexadecanoyl, n-C16:0) + ATP -> ADP + proton + 1,2-dihexadecanoyl-sn-glycerol 3-phosphate | cytosol | 2.7.1.107 | WP_000002913.1 or A15Q_RS01790 | -
DAGK161: diacylglycerol kinase (n-C16:1) | 1,2-Diacyl-sn-glycerol (dihexadec-9-enoyl, n-C16:1) + ATP -> ADP + proton + 1,2-dihexadec-9-enoyl-sn-glycerol 3-phosphate | cytosol | 2.7.1.107 | A15Q_RS01790 or WP_000002913.1 | -
DAGK180: diacylglycerol kinase (n-C18:0) | 1,2-Diacyl-sn-glycerol (dioctadecanoyl, n-C18:0) + ATP -> ADP + proton + 1,2-dioctadecanoyl-sn-glycerol 3-phosphate | cytosol | 2.7.1.107 | WP_000002913.1 or A15Q_RS01790 | -
DAGK181: diacylglycerol kinase (n-C18:1) | 1,2-Diacyl-sn-glycerol (dioctadec-11-enoyl, n-C18:1) + ATP -> ADP + proton + 1,2-dioctadec-11-enoyl-sn-glycerol 3-phosphate | cytosol | 2.7.1.107 | A15Q_RS01790 or WP_000002913.1 | -
EPCTX: Ethanolamine-Phosphate Cytidylyltransferase | (2-Aminoethyl)phosphonate + CTP + proton -> CMP-2-aminoethylphosphonate + Diphosphate | cytosol | 2.7.7.14 | A15Q_RS19955 | -
GPDDA1: Glycerophosphodiester Phosphodiesterase (Glycerophosphocholine) | sn-Glycero-3-phosphocholine + Water -> Choline + Glycerol 3-phosphate + proton | cytosol | 3.1.4.2, 3.1.4.46 | (WP_000779113.1 or A15Q_RS04995 or WP_000073586.1) or A15Q_RS11320 | -
CHOLDH: Choline dehydrogenase (NADP) | Choline + Nicotinamide adenine dinucleotide phosphate <-> betaine aldehyde + proton + Nicotinamide adenine dinucleotide phosphate - reduced | cytosol | - | A15Q_RS04075 or A15Q_RS16585 or A15Q_RS21610 or A15Q_RS15690 or WP_000135343.1 or WP_001362455.1 or A15Q_RS00700 or WP_000645191.1 or WP_001058802.1 | -
HMR_0634: Phosphatidylcholine:Sterol O-Acyltransferase | cholesterol + Phosphatidylcholine -> lysophosphatidylcholine + cholesterol ester | cytosol | 2.3.1.43 | A15Q_RS19055 or WP_000524970.1 or WP_000118805.1 | -
LPCHOL23AM: Lysolecithin 2,3-acylmutase | 2-Acyl-Sn-Glycero-3-Phosphocholine <-> lysophosphatidylcholine | cytosol | - | WP_000071137.1 or A15Q_RS06215 | -
IAHDGK: anteisoheptadecanoyl-Diacylglycerol kinase | 1,2-Dianteisoheptadecanoyl-sn-glycerol + ATP -> ADP + proton + 1,2-dianteisoheptadecanoyl-sn-glycerol 3-phosphate (14-methyl-hexadecanoyl, anteiso-C17) | cytosol | 2.7.1.107 | A15Q_RS01790 or WP_000002913.1 | -
IAPDGK: anteisopentadecanoyl-Diacylglycerol kinase | 1,2-Dianteisopentadecanoyl-sn-glycerol + ATP -> ADP + proton + 1,2-dianteisopentadecanoyl-sn-glycerol 3-phosphate (12-methyl-tetradecanoyl, anteiso-C15) | cytosol | 2.7.1.107 | A15Q_RS01790 or WP_000002913.1 | -
IHDGK: isoheptadecanoyl-Diacylglycerol kinase | 1,2-Diisoheptadecanoyl-sn-glycerol + ATP -> ADP + proton + 1,2-diisoheptadecanoyl-sn-glycerol 3-phosphate (15-methyl-hexadecanoyl, iso-C17) | cytosol | 2.7.1.107 | WP_000002913.1 or A15Q_RS01790 | -
IHXDGK: isohexadecanoyl-Diacylglycerol kinase | 1,2-Diisohexadecanoyl-sn-glycerol + ATP -> ADP + proton + 1,2-diisohexadecanoyl-sn-glycerol 3-phosphate (14-methyl-pentadecanoyl, iso-C16) | cytosol | 2.7.1.107 | A15Q_RS01790 or WP_000002913.1 | -
IPDGK: isopentadecanoyl-Diacylglycerol kinase | 1,2-Diisopentadecanoyl-sn-glycerol + ATP -> ADP + proton + 1,2-diisopentadecanoyl-sn-glycerol 3-phosphate (13-methyl-tetradecanoyl, iso-C15) | cytosol | 2.7.1.107 | WP_000002913.1 or A15Q_RS01790 | -
ITDGK: isotetradecanoyl-Diacylglycerol kinase | 1,2-Diisotetradecanoyl-sn-glycerol + ATP -> ADP + proton + 1,2-diisotetradecanoyl-sn-glycerol 3-phosphate (12-methyl-tridecanoyl, iso-C14) | cytosol | 2.7.1.107 | A15Q_RS01790 or WP_000002913.1 | -
LPLIPAL1E120: Lysophospholipase L1 (2-acylglycerophosphoethanolamine, n-C12:0) | 1-Acyl-sn-glycero-3-phosphoethanolamine (n-C12:0) + Water -> laurate + sn-Glycero-3-phosphoethanolamine + proton | cytosol | 3.1.1.5 | A15Q_RS02890 or WP_000487648.1 | -
GPDDA2: Glycerophosphodiester phosphodiesterase (Glycerophosphoethanolamine) | sn-Glycero-3-phosphoethanolamine + Water -> Ethanolamine + Glycerol 3-phosphate + proton | cytosol | 3.1.4.46 | (WP_000073586.1 or A15Q_RS04995 or WP_000779113.1) or A15Q_RS11320 | -
LPLIPAL1E140: Lysophospholipase L1 (2-acylglycerophosphoethanolamine, n-C14:0) | 1-Acyl-sn-glycero-3-phosphoethanolamine (n-C14:0) + Water -> sn-Glycero-3-phosphoethanolamine + proton + tetradecanoate (n-C14:0) | cytosol | 3.1.1.5 | WP_000487648.1 or A15Q_RS02890 | -
LPLIPAL1E141: Lysophospholipase L1 (2-acylglycerophosphoethanolamine, n-C14:1) | 1-Acyl-sn-glycero-3-phosphoethanolamine (n-C14:1) + Water -> sn-Glycero-3-phosphoethanolamine + proton + tetradecenoate (n-C14:1) | cytosol | 3.1.1.5 | WP_000487648.1 or A15Q_RS02890 | -
LPLIPAL1E160: Lysophospholipase L1 (2-acylglycerophosphoethanolamine, n-C16:0) | 1-Acyl-sn-glycero-3-phosphoethanolamine (n-C16:0) + Water -> sn-Glycero-3-phosphoethanolamine + proton + Hexadecanoate (n-C16:0) | cytosol | 3.1.1.5 | WP_000487648.1 or A15Q_RS02890 | -
LPLIPAL1E161: Lysophospholipase L1 (2-acylglycerophosphoethanolamine, n-C16:1) | 1-Acyl-sn-glycero-3-phosphoethanolamine (n-C16:1) + Water -> sn-Glycero-3-phosphoethanolamine + proton + Hexadecenoate (n-C16:1) | cytosol | 3.1.1.5 | A15Q_RS02890 or WP_000487648.1 | -
LPLIPAL1E180: Lysophospholipase L1 (2-acylglycerophosphoethanolamine, n-C18:0) | 1-Acyl-sn-glycero-3-phosphoethanolamine (n-C18:0) + Water -> sn-Glycero-3-phosphoethanolamine + proton + octadecanoate (n-C18:0) | cytosol | 3.1.1.5 | WP_000487648.1 or A15Q_RS02890 | -
LPLIPAL1E181: Lysophospholipase L1 (2-acylglycerophosphoethanolamine, n-C18:1) | 1-Acyl-sn-glycero-3-phosphoethanolamine (n-C18:1) + Water -> sn-Glycero-3-phosphoethanolamine + proton + octadecenoate (n-C18:1) | cytosol | 3.1.1.5 | A15Q_RS02890 or WP_000487648.1 | -
LPLIPAL1G120: Lysophospholipase L1 (2-acylglycerophosphoglycerol, n-C12:0) | 1-Acyl-sn-glycero-3-phosphoglycerol (n-C12:0) + Water -> laurate + Glycerophosphoglycerol + proton | cytosol | 3.1.1.5 | A15Q_RS02890 or WP_000487648.1 | -
GPDDA4: Glycerophosphodiester phosphodiesterase (Glycerophosphoglycerol) | Glycerophosphoglycerol + Water -> Glycerol 3-phosphate + Glycerol + proton | cytosol | 3.1.4.46 | (WP_000779113.1 or WP_000073586.1 or A15Q_RS04995) or A15Q_RS11320 | -
LPLIPAL1G140: Lysophospholipase L1 (2-acylglycerophosphoglycerol, n-C14:0) | 1-Acyl-sn-glycero-3-phosphoglycerol (n-C14:0) + Water -> Glycerophosphoglycerol + proton + tetradecanoate (n-C14:0) | cytosol | 3.1.1.5 | A15Q_RS02890 or WP_000487648.1 | -
LPLIPAL1G141: Lysophospholipase L1 (2-acylglycerophosphoglycerol, n-C14:1) | 1-Acyl-sn-glycero-3-phosphoglycerol (n-C14:1) + Water -> Glycerophosphoglycerol + proton + tetradecenoate (n-C14:1) | cytosol | 3.1.1.5 | A15Q_RS02890 or WP_000487648.1 | -
LPLIPAL1G160: Lysophospholipase L1 (2-acylglycerophosphoglycerol, n-C16:0) | 1-Acyl-sn-glycero-3-phosphoglycerol (n-C16:0) + Water -> Glycerophosphoglycerol + proton + Hexadecanoate (n-C16:0) | cytosol | 3.1.1.5 | A15Q_RS02890 or WP_000487648.1 | -
LPLIPAL1G161: Lysophospholipase L1 (2-acylglycerophosphoglycerol, n-C16:1) | 1-Acyl-sn-glycero-3-phosphoglycerol (n-C16:1) + Water -> Glycerophosphoglycerol + proton + Hexadecenoate (n-C16:1) | cytosol | 3.1.1.5 | A15Q_RS02890 or WP_000487648.1 | -
LPLIPAL1G180: Lysophospholipase L1 (2-acylglycerophosphoglycerol, n-C18:0) | 1-Acyl-sn-glycero-3-phosphoglycerol (n-C18:0) + Water -> Glycerophosphoglycerol + proton + octadecanoate (n-C18:0) | cytosol | 3.1.1.5 | WP_000487648.1 or A15Q_RS02890 | -
LPLIPAL1G181: Lysophospholipase L1 (2-acylglycerophosphoglycerol, n-C18:1) | 1-Acyl-sn-glycero-3-phosphoglycerol (n-C18:1) + Water -> Glycerophosphoglycerol + proton + octadecenoate (n-C18:1) | cytosol | 3.1.1.5 | A15Q_RS02890 or WP_000487648.1 | -
LPLIPAL2A120: Lysophospholipase L2 (2-acylglycerophosphotidate, n-C12:0) | 2-dodecanoyl-sn-glycerol 3-phosphate + Water -> laurate + Glycerol 3-phosphate + 2 proton | cytosol | 3.1.1.5 | A15Q_RS02890 or WP_000487648.1 | -
LPLIPAL2A140: Lysophospholipase L2 (2-acylglycerophosphotidate, n-C14:0) | 2-tetradecanoyl-sn-glycerol 3-phosphate + Water -> Glycerol 3-phosphate + 2 proton + tetradecanoate (n-C14:0) | cytosol | 3.1.1.5 | WP_000487648.1 or A15Q_RS02890 | -
LPLIPAL2A141: Lysophospholipase L2 (2-acylglycerophosphotidate, n-C14:1) | 2-tetradec-7-enoyl-sn-glycerol 3-phosphate + Water -> Glycerol 3-phosphate + 2 proton + tetradecenoate (n-C14:1) | cytosol | 3.1.1.5 | WP_000487648.1 or A15Q_RS02890 | -
LPLIPAL2A160: Lysophospholipase L2 (2-acylglycerophosphotidate, n-C16:0) | 2-hexadecanoyl-sn-glycerol 3-phosphate + Water -> Glycerol 3-phosphate + 2 proton + Hexadecanoate (n-C16:0) | cytosol | 3.1.1.5 | WP_000487648.1 or A15Q_RS02890 | -
LPLIPAL2A161: Lysophospholipase L2 (2-acylglycerophosphotidate, n-C16:1) | 2-hexadec-9-enoyl-sn-glycerol 3-phosphate + Water -> Glycerol 3-phosphate + 2 proton + Hexadecenoate (n-C16:1) | cytosol | 3.1.1.5 | A15Q_RS02890 or WP_000487648.1 | -
LPLIPAL2A180: Lysophospholipase L2 (2-acylglycerophosphotidate, n-C18:0) | 2-octadecanoyl-sn-glycerol 3-phosphate + Water -> Glycerol 3-phosphate + 2 proton + octadecanoate (n-C18:0) | cytosol | 3.1.1.5 | A15Q_RS02890 or WP_000487648.1 | -
LPLIPAL2A181: Lysophospholipase L2 (2-acylglycerophosphotidate, n-C18:1) | 2-octadec-11-enoyl-sn-glycerol 3-phosphate + Water -> Glycerol 3-phosphate + 2 proton + octadecenoate (n-C18:1) | cytosol | 3.1.1.5 | WP_000487648.1 or A15Q_RS02890 | -
LPLIPAL2E120: Lysophospholipase L2 (2-acylglycerophosphoethanolamine, n-C12:0) | 2-Acyl-sn-glycero-3-phosphoethanolamine (n-C12:0) + Water -> laurate + sn-Glycero-3-phosphoethanolamine + proton | cytosol | 3.1.1.5 | A15Q_RS02890 or WP_000487648.1 | -
LPLIPAL2E140: Lysophospholipase L2 (2-acylglycerophosphoethanolamine, n-C14:0) | 2-Acyl-sn-glycero-3-phosphoethanolamine (n-C14:0) + Water -> sn-Glycero-3-phosphoethanolamine + proton + tetradecanoate (n-C14:0) | cytosol | 3.1.1.5 | A15Q_RS02890 or WP_000487648.1 | -
LPLIPAL2E141: Lysophospholipase L2 (2-acylglycerophosphoethanolamine, n-C14:1) | 2-Acyl-sn-glycero-3-phosphoethanolamine (n-C14:1) + Water -> sn-Glycero-3-phosphoethanolamine + proton + tetradecenoate (n-C14:1) | cytosol | 3.1.1.5 | WP_000487648.1 or A15Q_RS02890 | -
LPLIPAL2E160: Lysophospholipase L2 (2-acylglycerophosphoethanolamine, n-C16:0) | 2-Acyl-sn-glycero-3-phosphoethanolamine (n-C16:0) + Water -> sn-Glycero-3-phosphoethanolamine + proton + Hexadecanoate (n-C16:0) | cytosol | 3.1.1.5 | WP_000487648.1 or A15Q_RS02890 | -
LPLIPAL2E161: Lysophospholipase L2 (2-acylglycerophosphoethanolamine, n-C16:1) | 2-Acyl-sn-glycero-3-phosphoethanolamine (n-C16:1) + Water -> sn-Glycero-3-phosphoethanolamine + proton + Hexadecenoate (n-C16:1) | cytosol | 3.1.1.5 | A15Q_RS02890 or WP_000487648.1 | -
LPLIPAL2E180: Lysophospholipase L2 (2-acylglycerophosphoethanolamine, n-C18:0) | 2-Acyl-sn-glycero-3-phosphoethanolamine (n-C18:0) + Water -> sn-Glycero-3-phosphoethanolamine + proton + octadecanoate (n-C18:0) | cytosol | 3.1.1.5 | WP_000487648.1 or A15Q_RS02890 | -
LPLIPAL2E181: Lysophospholipase L2 (2-acylglycerophosphoethanolamine, n-C18:1) | 2-Acyl-sn-glycero-3-phosphoethanolamine (n-C18:1) + Water -> sn-Glycero-3-phosphoethanolamine + proton + octadecenoate (n-C18:1) | cytosol | 3.1.1.5 | A15Q_RS02890 or WP_000487648.1 | -
LPLIPAL2G120: Lysophospholipase L2 (2-acylglycerophosphoglycerol, n-C12:0) | 2-Acyl-sn-glycero-3-phosphoglycerol (n-C12:0) + Water -> laurate + Glycerophosphoglycerol + proton | cytosol | 3.1.1.5 | WP_000487648.1 or A15Q_RS02890 | -
LPLIPAL2G140: Lysophospholipase L2 (2-acylglycerophosphoglycerol, n-C14:0) | 2-Acyl-sn-glycero-3-phosphoglycerol (n-C14:0) + Water -> Glycerophosphoglycerol + proton + tetradecanoate (n-C14:0) | cytosol | 3.1.1.5 | WP_000487648.1 or A15Q_RS02890 | -
LPLIPAL2G141: Lysophospholipase L2 (2-acylglycerophosphoglycerol, n-C14:1) | 2-Acyl-sn-glycero-3-phosphoglycerol (n-C14:1) + Water -> Glycerophosphoglycerol + proton + tetradecenoate (n-C14:1) | cytosol | 3.1.1.5 | WP_000487648.1 or A15Q_RS02890 | -
LPLIPAL2G160: Lysophospholipase L2 (2-acylglycerophosphoglycerol, n-C16:0) | 2-Acyl-sn-glycero-3-phosphoglycerol (n-C16:0) + Water -> Glycerophosphoglycerol + proton + Hexadecanoate (n-C16:0) | cytosol | 3.1.1.5 | A15Q_RS02890 or WP_000487648.1 | -
LPLIPAL2G161: Lysophospholipase L2 (2-acylglycerophosphoglycerol, n-C16:1) | 2-Acyl-sn-glycero-3-phosphoglycerol (n-C16:1) + Water -> Glycerophosphoglycerol + proton + Hexadecenoate (n-C16:1) | cytosol | 3.1.1.5 | A15Q_RS02890 or WP_000487648.1 | -
LPLIPAL2G180: Lysophospholipase L2 (2-acylglycerophosphoglycerol, n-C18:0) | 2-Acyl-sn-glycero-3-phosphoglycerol (n-C18:0) + Water -> Glycerophosphoglycerol + proton + octadecanoate (n-C18:0) | cytosol | 3.1.1.5 | A15Q_RS02890 or WP_000487648.1 | -
LPLIPAL2G181: Lysophospholipase L2 (2-acylglycerophosphoglycerol, n-C18:1) | 2-Acyl-sn-glycero-3-phosphoglycerol (n-C18:1) + Water -> Glycerophosphoglycerol + proton + octadecenoate (n-C18:1) | cytosol | 3.1.1.5 | WP_000487648.1 or A15Q_RS02890 | -
SERPEAPH: Serine-phosphoethanolamine ethanolaminephosphohydrolase | Water + Serine phosphoethanolamine <-> O-phosphonatoethanaminium(1-) + proton + L-serine | cytosol | - | A15Q_RS06900 or A15Q_RS24665 | -
PETHCT: Phosphoethanolamine Cytidyltransferase | CTP + O-phosphonatoethanaminium(1-) + proton -> CDP-ethanolamine(1-) + Diphosphate | cytosol | 2.7.7.14 | A15Q_RS19955 | -
AGLPET: Alkyl Acylglycerol Phosphoethanolamine Transferase | 1-alkyl 2-acylglycerol + CDP-ethanolamine(1-) + proton -> 1-alkyl 2-acylglycerol 3-phosphoethanolamine + CMP + Water | cytosol | - | WP_000964122.1 or A15Q_RS22965 | -
r0480: S-Adenosyl-L-Methionine:Ethanolamine-Phosphate N-Methyltransferase | S-Adenosyl-L-methionine + O-phosphonatoethanaminium(1-) <-> N-methylethanolaminium phosphate(1-) + S-Adenosyl-L-homocysteine + proton | cytosol | 2.1.1.103 | WP_000139073.1 | -
MEAPCT: CTP:N-methylethanolamine-phosphate cytidylyltransferase | N-methylethanolaminium phosphate(1-) + CTP + proton <-> CDP-N-methylethanolamine + Diphosphate | cytosol | - | WP_000246141.1 or A15Q_RS08900 | -